Gut microbiome atlas model msp_0380, a genome-scale metabolic model of Streptococcus salivarius (metagenomic species pangenome msp_0380): subsystems with one or two reactions
The model file names no subsystems; reactions are grouped by the subsystem or pathway that their identifiers have in BiGG, VMH, KEGG or MetaCyc, so a group may be only a fragment of its pathway.

- H2O + PPi => 2 Phosphate + 2 H+ in the cytosol. Pyrophosphate phosphohydrolase (EC 3.6.1.1), no gene assigned.
Subsystem: (aminomethyl)phosphonate degradation

- NAD + CoA + Pyruvate => NADH + CO2 + Acetyl-CoA in the cytosol. pyruvate:NAD+ 2-oxidoreductase (CoA-acetylating) (EC 1.2.4.1, 1.8.1.4, 2.3.1.12, 1.2.1.51), no gene assigned.
Subsystem: pyruvate fermentation to acetate and lactate I

- Phosphate + Acetyl-CoA + H+ <=> CoA + Acetylphosphate in the cytosol. Acetyl-CoA:orthophosphate acetyltransferase (EC 2.3.1.8), no gene assigned.
- ADP + Acetylphosphate => ATP + Acetate + H+ in the cytosol. ATP:acetate phosphotransferase (EC 2.7.2.1, 2.7.2.15), no gene assigned.
Subsystem: Taurine and hypotaurine metabolism

- 2 O2- => O2 + H2O2 in the cytosol. Superoxide:superoxide oxidoreductase (EC 1.15.1.1), no gene assigned.
Subsystem: superoxide radicals degradation

- H2O + Glucose-1-phosphate => Phosphate + D-Glucose + H+ in the cytosol. D-Glucose-1-phosphate phosphohydrolase (EC 3.1.3.10), no gene assigned.
Subsystem: glucose and glucose-1-phosphate degradation

- H2O + GTP => Formate + H+ + 7,8-Dihydroneopterin 3'-triphosphate in the cytosol. GTP 7,8-8,9-dihydrolase (EC 3.5.4.16), no gene assigned.
Subsystem: superpathway of chorismate metabolism

- MTTL + O-Acetyl-L-homoserine => Acetate + L-Methionine + H+ in the cytosol. O-Acetyl-L-homoserine acetate-lyase (adding methanethiol) (EC 2.5.1.49, 4.2.99.10), no gene assigned.
Subsystem: S-methyl-5-thio-alpha-D-ribose 1-phosphate degradation II

- 2-Oxoglutarate + L-Tyrosine <=> L-Glutamate + p-hydroxyphenylpyruvate in the cytosol. L-Tyrosine:2-oxoglutarate aminotransferase (EC 2.6.1.1, 2.6.1.1, 2.6.1.9, 2.6.1.5, 2.6.1.57, 2.6.1.9), no gene assigned.
Subsystem: Ubiquinone and other terpenoid-quinone biosynthesis

- H2O + NAD + 3-Aminopropanal => NADH + 2 H+ + beta-Alanine in the cytosol. beta-Aminopropion aldehyde:NAD+ oxidoreductase (EC 1.2.1.3), no gene assigned.
Subsystem: beta-Alanine metabolism

- ATP + CoA + H+ + Propionate => PPi + AMP + Propionyl-CoA in the cytosol. Propanoate:CoA ligase (AMP-forming) (EC 6.2.1.17, 6.2.1.1), no gene assigned.
Subsystem: beta-alanine biosynthesis II

- D-fructose-6-phosphate + Glyceraldehyde3-phosphate <=> D-Xylulose5-phosphate + D-Erythrose4-phosphate in the cytosol. D-Fructose 6-phosphate:D-glyceraldehyde-3-phosphate glycolaldehyde (EC 2.2.1.1), no gene assigned.
- Sedoheptulose 1,7-bisphosphate <=> Glycerone-phosphate + D-Erythrose4-phosphate in the cytosol. Sedoheptulose 1,7-bisphosphate D-glyceraldehyde-3-phosphate-lyase (EC 4.1.2.13), no gene assigned.
Subsystem: Carbon fixation in photosynthetic organisms

- PPi + Biotinyl-5-AMP => ATP + H+ + BIOT in the cytosol. Biotin:CoA ligase (AMP-forming) (EC 6.2.1.11, 6.3.4.9, 6.3.4.10, 6.3.4.11, 6.3.4.15), no gene assigned.
- Biotinyl-5-AMP + Apo-[carboxylase] => AMP + Holo-[carboxylase] in the cytosol. Biotinyl-5'-AMP:apo-[carboxylase] ligase (AMP-forming) (EC 6.3.4.9, 6.3.4.10, 6.3.4.11, 6.3.4.15), no gene assigned.
Subsystem: Biotin metabolism

- H2O + Inositol 1-phosphate => Phosphate + H+ + L-Inositol in the cytosol. myo-Inositol 1-phosphate phosphahydrolase (EC 3.1.3.25), no gene assigned.
- H2O + Inositol 4-phosphate => Phosphate + H+ + L-Inositol in the cytosol. myo-Inositol 4-phosphate phosphahydrolase (EC 3.1.3.25), no gene assigned.
Subsystem: Inositol phosphate metabolism

- H2O + Palmitoyl-CoA => CoA + H+ + Palmitate in the cytosol. Palmitoyl-CoA hydrolase (EC 3.1.2.2, 3.1.2.22), no gene assigned.
Subsystem: Fatty acid elongation

- HMG-CoA <=> Acetyl-CoA + Acetoacetate in the cytosol. (S)-3-Hydroxy-3-methylglutaryl-CoA acetoacetate-lyase (EC 4.1.3.4), no gene assigned.
- NAD + (R)-3-Hydroxybutanoate <=> NADH + H+ + Acetoacetate in the cytosol. (R)-3-Hydroxybutanoate:NAD+ oxidoreductase (EC 1.1.1.30), no gene assigned.
Subsystem: Synthesis and degradation of ketone bodies

- UDP-galactose + Undecaprenylphosphate <=> UMP + alpha-D-Galactosyl-diphosphoundecaprenol in the cytosol. UDP galactose:undecaprenyl-phosphate galactose phosphotransferase (EC 2.7.8.6), no gene assigned.
Subsystem: succinoglycan biosynthesis

- NADH + H+ + 5-Dehydrogluconate => NAD + GLCN in the cytosol. D-Gluconate:NAD+ 5-oxidoreductase (EC 1.1.1.69), no gene assigned.
- NADPH + H+ + 5-Dehydrogluconate => NADP + GLCN in the cytosol. D-Gluconate:NADP+ 5-oxidoreductase (EC 1.1.1.69), no gene assigned.
Subsystem: L-idonate degradation

- ATP + Sedoheptulose7-phosphate => ADP + Sedoheptulose 1,7-bisphosphate in the cytosol. ATP:Sedoheptulose 7-phosphate 1-phosphotransferase (EC 2.7.1.11), no gene assigned.
Subsystem: sedoheptulose bisphosphate bypass

- NADH + H+ + Retinal => NAD + Retinol in the cytosol. Retinol:NAD+ oxidoreductase (EC 1.1.1.105, 1.1.1.1), no gene assigned.
Subsystem: Retinol metabolism

- Pyruvate + L-Aspartate4-semialdehyde => 2 H2O + H+ + Dihydrodipicolinate in the cytosol. L-Aspartate-4-semialdehyde hydro-lyase (adding pyruvate and (EC 4.2.1.52), no gene assigned.
Subsystem: L-lysine biosynthesis I

- H2O + (R)-Amygdalin => D-Glucose + (R)-Prunasin in the cytosol. amygdalin beta-glucosidase (EC 3.2.1.117), no gene assigned.
- H2O + (R)-Prunasin => D-Glucose + Mandelonitrile in the cytosol. (R)-Prunasin beta-D-glucohydrolase (EC 3.2.1.118), no gene assigned.
Subsystem: Cyanoamino acid metabolism

- NADH + H+ + 3alpha,12alpha-Dihydroxy-7-oxo-5beta-cholanate => NAD + Cholate in the cytosol. 3alpha,7alpha,12alpha-Trihydroxy-5beta-cholanate:NAD+ (EC 1.1.1.159), no gene assigned.
Subsystem: glycocholate metabolism (bacteria)

- 2 H2O + NAD + Glucurone => NADH + 3 H+ + D-Glucarate in the cytosol. D-Glucuronolactone:NAD+ oxidoreductase (EC 1.2.1.3), no gene assigned.
- H2O + L-Galactose 1-phosphate => Phosphate + H+ + L-Galactose in the cytosol. rxn07489 (EC 3.1.3.-), no gene assigned.
Subsystem: Ascorbate and aldarate metabolism

- NADH + H+ + D-Lactaldehyde => NAD + (R)-1,2-Propanediol in the cytosol. (R)-Propane-1,2-diol:NAD+ oxidoreductase (EC 1.1.1.77), no gene assigned.
Subsystem: methylglyoxal degradation VI

- O-Acetyl-L-serine + Selenide <=> Acetate + H+ + Selenocysteine in the cytosol. O3-Acetyl-L-serine acetate-lyase (adding hydrogen sulfide) (EC 2.5.1.47), no gene assigned.
Subsystem: superpathway of seleno-compound metabolism

- H2O + 2-Oxepanone => H+ + 6-Hydroxyhexanoate in the cytosol. epsilon-Caprolactone lactonohydrolase (EC 3.1.1.17), no gene assigned.
- NADPH + H+ + 6-Oxohexanoate => NADP + 6-Hydroxyhexanoate in the cytosol. 6-Hydroxyhexanoate:NADP+ oxidoreductase (EC 1.1.1.2), no gene assigned.
Subsystem: Caprolactam degradation

- H2O + 3-Ketolactose => beta-D-Glucose + 3-Keto-beta-D-galactose in the cytosol. 3-Ketolactose galactohydrolase (EC 3.2.1.23), no gene assigned.
Subsystem: lactose degradation II

- H2O + beta-D-Glucosyl-2-coumarinate => D-Glucose + 2-Coumarinate in the cytosol. beta-D-Glucosyl-2-coumarinate glucohydrolase (EC 3.2.1.21), no gene assigned.
- S-Adenosyl-L-methionine + 5-Hydroxyferuloyl-CoA <=> S-Adenosyl-homocysteine + H+ + Sinapoyl-CoA in the cytosol. S-adenosyl-L-methionine:caffeoyl-CoA 3-O-methyltransferase (EC 2.1.1.104), no gene assigned.
Subsystem: Phenylpropanoid biosynthesis

- H2O + 2-Hydroxy-6-oxoocta-2,4,7-trienoate => H+ + Acrylate + Oxopent-4-enoate in the cytosol. 2-Hydroxy-6-oxoocta-2,4,7-trienoate formylhydrolase (EC 3.7.1.9), no gene assigned.
Subsystem: Styrene degradation

- UDP-N-acetyl-D-mannosamine + Undecaprenyl diphospho N-acetyl-glucosamine <=> UDP + N-Acetyl-beta-D-mannosaminyl-1,4-N-acetyl-D- glucosaminyldiphosphoundecaprenol in the cytosol. UDP-N-acetyl-D-mannosamine:N-acetyl-beta-D- (EC 2.4.1.187), no gene assigned.
Subsystem: poly(ribitol phosphate) wall teichoic acid biosynthesis I (B. subtilis)

- H2O + 2-Hydroxy-5-methyl-cis,cis-muconic semialdehyde => Formate + H+ + 2-Hydroxy-cis-hex-2,4-dienoate in the cytosol. 2-Hydroxy-5-methyl-cis,cis-muconic-semialdehyde formylhydrolase (EC 3.7.1.9), no gene assigned.
Subsystem: Xylene degradation

- H2O + NAD + Perillaldehyde => NADH + 2 H+ + Perillic acid in the cytosol. Aldehyde:NAD+ oxidoreductase (EC 1.2.1.3), no gene assigned.
- H2O + (4S,7R)-4-Isopropenyl-7-methyl-2-oxo-oxepanone => (3S)-6-Hydroxy-3-isopropenyl-heptanoate in the cytosol. 4-isopropenyl-7-methyloxepan-2-one lactonohydrolase (EC 3.1.1.83), no gene assigned.
Subsystem: Limonene and pinene degradation

- ribose-5-phosphate + Aminofructose 6-phosphate => Sedoheptulose7-phosphate + Iminoerythrose 4-phosphate in the cytosol. sedoheptulose-7-phosphate:D-glyceraldehyde-3-phosphate (EC 2.2.1.1), no gene assigned.
Subsystem: Biosynthesis of ansamycins

- FMN + (S)-4-Hydroxymandelate => FMNH2 + 4-Hydroxybenzoylformate in the cytosol. rxn04482, no gene assigned.
Subsystem: Biosynthesis of vancomycin group antibiotics

- Acetate + Quinol => H2O + 4-Hydroxyphenylacetate in the cytosol. aryl-ester hydrolase (EC 3.1.1.2), no gene assigned.
Subsystem: Bisphenol degradation

- NADH + H+ + 1-Naphthaldehyde => NAD + 1-Naphthalenemethanol in the cytosol. alcohol:NAD+ oxidoreductase (EC 1.1.1.1), no gene assigned.
- NADH + H+ + 2-Naphthaldehyde => NAD + (2-Naphthyl)methanol in the cytosol. alcohol:NAD+ oxidoreductase (EC 1.1.1.1), no gene assigned.
Subsystem: Naphthalene degradation

- NADP + 1,2-Dihydronaphthalene-1,2-diol => NADPH + H+ + 1,2-Naphthalenediol in the cytosol. 1,2-Dihydronaphthalene-1,2-diol dehydrogenase (EC 1.3.1.20), no gene assigned.
- NADH + H+ + Chloral hydrate => H2O + NAD + Trichloroethanol in the cytosol. Trichloroethanol:NAD+ oxidoreductase (EC 1.1.1.1), no gene assigned.
Subsystem: Metabolism of xenobiotics by cytochrome P450

- S-Adenosyl-homocysteine + H+ + Precorrin 2 => S-Adenosyl-L-methionine + Precorrin 1 in the cytosol. S-adenosyl-L-methionine:precorrin-1 C-methyltransferase (EC 2.1.1.107), no gene assigned.
- S-Adenosyl-homocysteine + H+ + Precorrin 1 => S-Adenosyl-L-methionine + UroporphyrinogenIII in the cytosol. S-adenosyl-L-methionine:uroporphyrinogen-III C-methyltransferase (EC 2.1.1.107), no gene assigned.
Subsystem: adenosylcobalamin biosynthesis II (aerobic)

- Oxalate + Formyl-CoA <=> Formate + Oxalyl-CoA in the cytosol. formyl-CoA:oxalate CoA-transferase (EC 2.8.3.16), no gene assigned.
Subsystem: oxalate degradation II

- ATP + CoA + H+ + Myristic acid => PPi + AMP + Myristoyl-CoA in the cytosol. fatty-acid--CoA ligase (tetradecanoate) (EC 6.2.1.3), no gene assigned.
Subsystem: long-chain fatty acid activation

- NADH + H+ + RCHO => NAD + 1-Alcohol in the cytosol. primary_alcohol:NAD+ oxidoreductase (EC 1.1.1.1, 1.1.1.71), no gene assigned.
- NAD + Reduced rubredoxin <=> NADH + H+ + Oxidized rubredoxin in the cytosol. Rubredoxin:NAD+ oxidoreductase (EC 1.18.1.1, 1.18.1.4), no gene assigned.
Subsystem: Fatty Acid Degradation

- GDP-mannose + Dolichyl phosphate <=> GDP + Dolichyl phosphate D-mannose in the cytosol. GDPmannose:dolichyl-phosphate O-beta-D-mannosyltransferase (EC 2.4.1.83), no gene assigned.
Subsystem: N-Glycan biosynthesis

- S-Ribosylhomocysteine => Homocysteine + 4-5-dihydroxy-2-3-pentanedione in the cytosol. S-(5-deoxy-D-ribos-5-yl)-L-homocysteine homocysteine-lyase (EC 4.4.1.21), no gene assigned.
Subsystem: S-adenosyl-L-methionine cycle I

- Acyl-CoA + 1-Alkyl-sn-glycero-3-phosphate => CoA + 2-Acyl-1-alkyl-sn-glycero-3-phosphate in the cytosol. Acetyl-CoA:1-alkyl-sn-glycero-3-phosphate 2-O-acetyltransferase (EC 2.3.1.51), no gene assigned.
Subsystem: Ether lipid metabolism

- H2O + GM2 => N-Acetyl-D-chondrosamine + GM3 in the cytosol. N-Acetyl-D-galactosaminyl-(N-acetylneuraminyl)-D-galactosyl-D- (EC 3.2.1.52), no gene assigned.
Subsystem: Glycosphingolipid biosynthesis - ganglio series

- H2O + Penam => H+ + Penicilloic acid in the cytosol. Penicillin hydrolase (EC 3.5.2.6), no gene assigned.
Subsystem: Penicillin and cephalosporin biosynthesis

- 2 ATP + NH3 + H2CO3 => 2 ADP + Phosphate + H+ + Carbamoylphosphate in the cytosol. rxn07456 (EC 6.3.5.5), no gene assigned.
Subsystem: UREA CYCLE

- H2O + Ala-Ala <=> 2 D-Alanine in the cytosol. D-Ala-D-Ala dipeptidase (EC 3.4.13.22, 3.4.17.14), no gene assigned.
Subsystem: vancomycin resistance I

- Octanoyl-ACP + Apoprotein => H+ + ACP + Protein N6-(octanoyl)lysine in the cytosol. octanoyl-[acp]:protein N6-octanoyltransferase (EC 2.3.1.181), no gene assigned.
Subsystem: Lipoic acid metabolism

- NAD + CoA + 2-Oxoglutarate => NADH + CO2 + Succinyl-CoA in the cytosol. 2-Oxogluterate dehydrogenase (EC 1.2.4.2, 1.8.1.4, 2.3.1.61), no gene assigned.
Subsystem: superpathway of cytosolic glycolysis (plants), pyruvate dehydrogenase and TCA cycle

- NADH + H+ + (2E)-Hexadecenoyl-[acp] => NAD + Palmitoyl-ACP in the cytosol. enoyl-[acyl-carrier-protein] reductase (NADH) (n-C16:0) (EC 1.3.1.9), no gene assigned.
Subsystem: superpathway of fatty acid biosynthesis II (plant)

- NADPH + H+ + 2-Aceto-2-hydroxybutanoate => NADP + 2,3-Dihydroxy-3-methylvalerate in the cytosol. ketol-acid reductoisomerase (2-Acetolactate) (EC 1.1.1.86), no gene assigned.
Subsystem: superpathway of branched chain amino acid biosynthesis

- Acetyl-CoA + Spermidine => CoA + H+ + N1-Acetylspermidine in the cytosol. Spermidine acetyltransferase (EC 2.3.1.57), no gene assigned.
Subsystem: spermine and spermidine degradation I

- Glycerol-3-phosphate + strcoa => CoA + 1-octadecanoyl-sn-glycerol 3-phosphate in the cytosol. stearoyl-glycerol-3-phosphate O-acyltransferase (EC 2.3.1.15), no gene assigned.
Subsystem: superpathway of phospholipid biosynthesis I (bacteria)

- ATP + fructoselysine => ADP + Fructoselysine 6-phosphate in the cytosol. rxn11510 (EC 2.7.1.-), no gene assigned.
Subsystem: fructoselysine and psicoselysine degradation

- H2O + Luteolin 7-O-[beta-D-glucuronosyl-(1->2)-beta-D-glucuronide]-4'-O-beta-D- glucuronide => Glucuronate + Luteolin 7-O-beta-D-diglucuronide in the cytosol. beta-D-glucuronoside glucuronosohydrolase (EC 3.2.1.31), no gene assigned.
Subsystem: Flavone and flavonol biosynthesis

- H2O + O2 + S-Sulfanylglutathione => GSH + Sulfite in the cytosol. S-sulfanylglutathione:oxygen oxidoreductase (EC 1.13.11.18), no gene assigned.
Subsystem: sulfide oxidation III (persulfide dioxygenase)

- NADP + L-Sorbosonate <=> NADPH + H+ + 2,5-diketo-D-gluconate in the cytosol. 2-dehydro-L-idonate:NADP+ 5-oxidoreductase (EC 1.1.1.274), no gene assigned.
Subsystem: ketogluconate metabolism

- ADP [cytosol] + Phosphate [cytosol] + 4 H+ [extracellularC] => H2O [cytosol] + ATP [cytosol] + 3 H+ [cytosol]. ATP synthase (four protons for one ATP) (periplasm) (EC 3.6.3.14, 7.1.2.2), no gene assigned.
Subsystem: ATP biosynthesis

- ADP + Phosphate + Isovaleryl-CoA => ATP + CoA + Isovaleric acid in the cytosol. 4-Methyl-2-oxopentanoate:NAD+ oxidoreductase (EC 1.2.1.25), no gene assigned.
Subsystem: L-leucine degradation I